One subsystem of Lactobacillus plantarum strain Nizo2877 (Tjmoutinho/Lactobacillus), a genome-scale metabolic model of Lactiplantibacillus plantarum: 46 reactions and 39 genes.
The model file names no subsystems; reactions are grouped by the subsystem or pathway that their identifiers have in BiGG, VMH, KEGG or MetaCyc, so a group may be only a fragment of its pathway.

1. ATP phosphohydrolase (protein-secreting), EC 3.6.1.15, 3.6.1.3, 3.6.1.5
   H2O + ATP => ADP + Phosphate + H+  (cytosol)
   Genes: 1590_._155_._peg_._1486 or 1590_._155_._peg_._680

2. ATP:adenylylsulfate 3'-phosphotransferase, EC 2.7.1.25
   ATP + APS <=> ADP + 3-phosphoadenylylsulfate + H+  (cytosol)
   Genes: 1590_._155_._peg_._2438

3. guanosine-3',5'-bis(diphosphate) 3'-diphosphohydrolase, EC 3.1.7.2
   H2O + Guanosine 3',5'-bis(diphosphate) => PPi + GDP  (cytosol)
   Genes: 1590_._155_._peg_._2976

4. ATP:AMP phosphotransferase, EC 2.7.4.3
   ATP + AMP + H+ <=> 2 ADP  (cytosol)
   Genes: 1590_._155_._peg_._1613

5. 2'-Deoxyguanosine 5'-triphosphate:oxydized-thioredoxin 2'-oxidoreductase, EC 1.17.4.2
   GTP + trdrd => H2O + dGTP + trdox  (cytosol)
   Genes: 1590_._155_._peg_._1106

6. ATP:dGDP phosphotransferase, EC 2.7.4.6
   ATP + dGDP <=> ADP + dGTP  (cytosol)
   Genes: 1590_._155_._peg_._521

7. ATP:deoxyguanosine 5'-phosphotransferase, EC 2.7.1.113
   ATP + Deoxyguanosine <=> ADP + H+ + dGMP  (cytosol)
   Genes: ((1590_._155_._peg_._1579 or 1590_._155_._peg_._2404) and (1590_._155_._peg_._1579 or 1590_._155_._peg_._2404)) or (1590_._155_._peg_._1579 or 1590_._155_._peg_._2404)

8. ATP:(d)GMP phosphotransferase, EC 2.7.4.12, 2.7.4.8
   ATP + H+ + dGMP <=> ADP + dGDP  (cytosol)
   Genes: 1590_._155_._peg_._2629 or 1590_._155_._peg_._2629

9. Adenosine ribohydrolase, EC 3.2.2.1, 3.2.2.7, 3.2.2.8
   H2O + Adenosine <=> D-Ribose + Adenine  (cytosol)
   Genes: 1590_._155_._peg_._2093

10. Xanthosine ribohydrolase, EC 3.2.2.1, 3.2.2.8
   H2O + Xanthosine <=> D-Ribose + XAN  (cytosol)
   Genes: 1590_._155_._peg_._2093

11. Inosine ribohydrolase, EC 3.2.2.1, 3.2.2.2, 3.2.2.8
   H2O + Inosine <=> D-Ribose + HYXN  (cytosol)
   Genes: 1590_._155_._peg_._2093

12. Guanosine ribohydrolase, EC 3.2.2.1, 3.2.2.8
   H2O + Guanosine <=> D-Ribose + Guanine  (cytosol)
   Genes: 1590_._155_._peg_._2093

13. GMP:diphosphate 5-phospho-alpha-D-ribosyltransferase, EC 2.4.2.22, 2.4.2.7, 2.4.2.8
   PRPP + Guanine => PPi + H+ + GMP  (cytosol)
   Genes: 1590_._155_._peg_._774

14. inosine-5'-phosphate:NADP+ oxidoreductase (aminating), EC 1.6.6.8, 1.7.1.7
   NADPH + 2 H+ + GMP => NADP + NH3 + IMP  (cytosol)
   Genes: 1590_._155_._peg_._813

15. IMP:L-aspartate ligase (GDP-forming), EC 6.3.4.4
   GTP + L-Aspartate + IMP => Phosphate + GDP + 2 H+ + Adenylosuccinate  (cytosol)
   Genes: 1590_._155_._peg_._814

16. N6-(1,2-dicarboxyethyl)AMP AMP-lyase (fumarate-forming), EC 4.3.2.2
   Adenylosuccinate <=> AMP + Fumarate  (cytosol)
   Genes: 1590_._155_._peg_._815 or 1590_._155_._peg_._815

17. 1-(5'-Phosphoribosyl)-5-amino-4-(N-succinocarboxamide)-imidazole AMP-lyase, EC 4.3.2.2
   SAICAR <=> H+ + Fumarate + AICAR  (cytosol)
   Genes: 1590_._155_._peg_._815 or 1590_._155_._peg_._815

18. 10-Formyltetrahydrofolate:5'-phosphoribosyl-5-amino-4-imidazolecarboxamide formyltransferase, EC 2.1.2.3
   10-Formyltetrahydrofolate + AICAR <=> Tetrahydrofolate + FAICAR  (cytosol)
   Genes: 1590_._155_._peg_._1998 and 1590_._155_._peg_._1998

19. 10-Formyltetrahydrofolate:5'-phosphoribosylglycinamide formyltransferase, EC 2.1.2.2
   10-Formyltetrahydrofolate + GAR <=> H+ + Tetrahydrofolate + N-Formyl-GAR  (cytosol)
   Genes: 1590_._155_._peg_._1997 or 1590_._155_._peg_._1997

20. 5'-Phosphoribosylformylglycinamide:L-glutamine amido-ligase (ADP-forming), EC 6.3.5.3
   H2O + ATP + L-Glutamine + N-Formyl-GAR => ADP + Phosphate + L-Glutamate + H+ + 5'-Phosphoribosylformylglycinamidine  (cytosol)
   Genes: 1590_._155_._peg_._1992 and 1590_._155_._peg_._1993 and 1590_._155_._peg_._1994

21. 2-(Formamido)-N1-(5-phosphoribosyl)acetamidine cyclo-ligase (ADP-forming), EC 6.3.3.1
   ATP + 5'-Phosphoribosylformylglycinamidine <=> ADP + Phosphate + H+ + AIR  (cytosol)
   Genes: 1590_._155_._peg_._1996 or 1590_._155_._peg_._1996

22. IMP 1,2-hydrolase (decyclizing), EC 2.1.2.3, 3.5.4.10
   H2O + IMP <=> FAICAR  (cytosol)
   Genes: 1590_._155_._peg_._1998 and 1590_._155_._peg_._1998

23. IMP:NAD+ oxidoreductase, EC 1.1.1.205
   H2O + NAD + IMP <=> NADH + H+ + XMP  (cytosol)
   Genes: 1590_._155_._peg_._878

24. ATP:GMP phosphotransferase, EC 2.7.4.8
   ATP + H+ + GMP <=> ADP + GDP  (cytosol)
   Genes: 1590_._155_._peg_._2629 or 1590_._155_._peg_._2629

25. IMP:diphosphate phospho-D-ribosyltransferase, EC 2.4.2.8
   PRPP + HYXN => PPi + H+ + IMP  (cytosol)
   Genes: 1590_._155_._peg_._774

26. XMP:pyrophosphate phosphoribosyltransferase, EC 2.4.2.22, 2.4.2.8
   PRPP + XAN => PPi + H+ + XMP  (cytosol)
   Genes: 1590_._155_._peg_._774 or 1590_._155_._peg_._1686

27. Adenine aminohydrolase, EC 3.5.4.2
   H2O + H+ + Adenine => NH3 + HYXN  (cytosol)
   Genes: 1590_._155_._peg_._17

28. AMP:diphosphate phospho-D-ribosyltransferase, EC 2.4.2.7, 2.4.2.8
   PRPP + Adenine => PPi + AMP + H+  (cytosol)
   Genes: 1590_._155_._peg_._2372 or 1590_._155_._peg_._3048

29. 5-phosphoribosylamine:diphosphate phospho-alpha-D-ribosyltransferase (glutamate-amidating), EC 2.4.2.14
   H2O + L-Glutamine + PRPP => PPi + L-Glutamate + H+ + 5-Phosphoribosylamine  (cytosol)
   Genes: 1590_._155_._peg_._1995 or 1590_._155_._peg_._2665

30. 5-Phospho-D-ribosylamine:glycine ligase (ADP-forming), EC 6.3.4.13
   ATP + Glycine + 5-Phosphoribosylamine => ADP + Phosphate + H+ + GAR  (cytosol)
   Genes: 1590_._155_._peg_._1999

31. ATP:GDP phosphotransferase, EC 2.7.4.6
   ATP + GDP <=> ADP + GTP  (cytosol)
   Genes: 1590_._155_._peg_._521

32. 1-(5-Phosphoribosyl)-5-amino-4-carboxyimidazole:L-aspartate ligase (ADP-forming), EC 6.3.2.6
   ATP + L-Aspartate + 5'-Phosphoribosyl-4-carboxy-5-aminoimidazole => ADP + Phosphate + H+ + SAICAR  (cytosol)
   Genes: 1590_._155_._peg_._1991 or 1590_._155_._peg_._1996

33. ATP:IDP phosphotransferase, EC 2.7.4.6
   ATP + IDP <=> ADP + ITP  (cytosol)
   Genes: 1590_._155_._peg_._521

34. ADPribose ribophosphohydrolase, EC 3.6.1.-, 3.6.1.13, 3.6.1.21
   H2O + ADPribose => AMP + 2 H+ + ribose-5-phosphate  (cytosol)
   Genes: 1590_._155_._peg_._3133

35. ATP:deoxyadenosine 5'-phosphotransferase, EC 2.7.1.76
   ATP + Deoxyadenosine <=> ADP + H+ + dAMP  (cytosol)
   Genes: (1590_._155_._peg_._1579 or 1590_._155_._peg_._2404) and (1590_._155_._peg_._1579 or 1590_._155_._peg_._2404)

36. ATP:dAMP phosphotransferase, EC 2.7.4.11, 2.7.4.3
   ATP + H+ + dAMP <=> ADP + dADP  (cytosol)
   Genes: 1590_._155_._peg_._1613

37. ATP:dADP phosphotransferase, EC 2.7.4.6
   ATP + dADP <=> ADP + dATP  (cytosol)
   Genes: 1590_._155_._peg_._521

38. 2'-Deoxyadenosine 5'-diphosphate:oxidized-thioredoxin 2'-oxidoreductase, EC 1.17.4.1
   ADP + trdrd => H2O + dADP + trdox  (cytosol)
   Genes: 1590_._155_._peg_._1284 and 1590_._155_._peg_._1285 and 1590_._155_._peg_._2036

39. ATP:GTP 3'-diphosphotransferase, EC 2.7.6.5
   ATP + GTP <=> AMP + 2 H+ + Guanosine 5'-triphosphate,3'-diphosphate  (cytosol)
   Genes: 1590_._155_._peg_._2976 or (1590_._155_._peg_._3165 or 1590_._155_._peg_._556)

40. 2',3'-Cyclic AMP 3'-nucleotidohydrolase, EC 3.1.4.16
   H2O + 2',3'-Cyclic AMP => H+ + 3'-AMP  (cytosol)
   Genes: 1590_._155_._peg_._57

41. 2',3'-Cyclic GMP 3'-nucleotidohydrolase, EC 3.1.4.16
   H2O + 2',3'-Cyclic GMP => H+ + Gp  (cytosol)
   Genes: 1590_._155_._peg_._57

42. ATP:adenosine 5'-phosphotransferase, EC 2.7.1.20, 2.7.1.74
   ATP + Adenosine <=> ADP + AMP + H+  (cytosol)
   Genes: 1590_._155_._peg_._2536

43. 2'-Deoxyguanosine 5'-diphosphate:oxidized-thioredoxin 2'-oxidoreductase, EC 1.17.4.1
   GDP + trdrd => H2O + dGDP + trdox  (cytosol)
   Genes: 1590_._155_._peg_._1284 and 1590_._155_._peg_._1285 and 1590_._155_._peg_._2036

44. 5-Hydroxyisourate amidohydrolase, EC 3.5.2.17
   H2O + 5-Hydroxyisourate => H+ + 5-Hydroxy-2-oxo-4-ureido-2,5-dihydro-1H-imidazole-5-carboxylate  (cytosol)
   Genes: 1590_._155_._peg_._2011

45. rxn04457
   5-Hydroxy-2-oxo-4-ureido-2,5-dihydro-1H-imidazole-5-carboxylate => CO2 + (R)-Allantoin  (cytosol)

46. 2'-Deoxyadenosine 5'-triphosphate:oxydized-thioredoxin 2'-oxidoreductase, EC 1.17.4.2
   ATP + trdrd => H2O + dATP + trdox  (cytosol)
   Genes: 1590_._155_._peg_._1106

Genes: 1590_._155_._peg_._774, 1590_._155_._peg_._1486, 1590_._155_._peg_._680, 1590_._155_._peg_._815, 1590_._155_._peg_._2438, 1590_._155_._peg_._2976, 1590_._155_._peg_._813, 1590_._155_._peg_._1613, 1590_._155_._peg_._17, 1590_._155_._peg_._1106, 1590_._155_._peg_._1579, 1590_._155_._peg_._2404, 1590_._155_._peg_._2093, 1590_._155_._peg_._2372, 1590_._155_._peg_._3048, 1590_._155_._peg_._1995, 1590_._155_._peg_._2665, 1590_._155_._peg_._521, 1590_._155_._peg_._814, 1590_._155_._peg_._2629, 1590_._155_._peg_._1991, 1590_._155_._peg_._1996, 1590_._155_._peg_._1686, 1590_._155_._peg_._1998, 1590_._155_._peg_._3133, 1590_._155_._peg_._1999, 1590_._155_._peg_._1284, 1590_._155_._peg_._1285, 1590_._155_._peg_._2036, 1590_._155_._peg_._3165, 1590_._155_._peg_._556, 1590_._155_._peg_._57, 1590_._155_._peg_._878, 1590_._155_._peg_._1992, 1590_._155_._peg_._1993, 1590_._155_._peg_._1994, 1590_._155_._peg_._2536, 1590_._155_._peg_._2011, 1590_._155_._peg_._1997

Subsystem: Purine metabolism